Serinicoccus-marinus (paromita98/RECONSTRUCTION-OF-GENOME-SCALE-METABOLIC-MODEL): pyruvate fermentation to butanol II (engineered)
Organism: Serinicoccus marinus
25 reactions and 6 genes.

1. Acetyl-CoA:acetyl-CoA C-acetyltransferase, EC 2.3.1.9
   2 Acetyl-CoA ⇌ CoA + Acetoacetyl-CoA  (cytosol)
   Genes: NZ_CP043808_1_1685026_1683836 or NZ_CP043808_1_2551709_2550525 or NZ_CP043808_1_568861_567644

2. (S)-3-Hydroxybutanoyl-CoA:NAD+ oxidoreductase, EC 1.1.1.35
   NAD + (S)-3-Hydroxybutyryl-CoA ⇌ H+ + NADH + Acetoacetyl-CoA  (cytosol)
   Genes: NZ_CP043808_1_235633_234791 or NZ_CP043808_1_659720_661366

3. butanal:NAD+ oxidoreductase (CoA-acylating), EC 1.2.1.10
   NAD + CoA + Butanal ⇌ H+ + NADH + Butyryl-CoA  (cytosol)

4. butanoyl-CoA:acetyl-CoA C-butanoyltransferase, EC 2.3.1.9, 2.3.1.16
   Acetyl-CoA + Butyryl-CoA ⇌ CoA + 3-Oxohexanoyl-CoA  (cytosol)
   Genes: NZ_CP043808_1_2551709_2550459 or NZ_CP043808_1_568861_567644

5. (S)-Hydroxyhexanoyl-CoA:NAD+ oxidoreductase, EC 1.1.1.211
   NAD + (S)-Hydroxyhexanoyl-CoA ⇌ H+ + NADH + 3-Oxohexanoyl-CoA  (cytosol)
   Genes: NZ_CP043808_1_235633_234791 or NZ_CP043808_1_659720_661366

6. (S)-3-Hydroxybutanoyl-CoA hydro-lyase, EC 4.2.1.150
   (S)-3-Hydroxybutyryl-CoA ⇌ H2O + Crotonyl-CoA  (cytosol)

7. (3R)-3-Hydroxybutanoyl-CoA hydro-lyase, EC 4.2.1.150
   (R)-3-Hydroxybutanoyl-CoA ⇌ H2O + Crotonyl-CoA  (cytosol)

8. rxn03874, EC 4.2.1.150
   H2O + H+ + Crotonyl-CoA ⇌ 3-Hydroxybutanoyl-CoA  (cytosol)

9. (S)-3-Hydroxyhexadecanoyl-CoA:NAD+ oxidoreductase, EC 1.1.1.211
   NAD + (S)-3-Hydroxyhexadecanoyl-CoA ⇌ H+ + NADH + 3-Oxopalmitoyl-CoA  (cytosol)
   Genes: NZ_CP043808_1_235633_234791 or NZ_CP043808_1_659720_661366

10. (S)-3-Hydroxydodecanoyl-CoA:NAD+ oxidoreductase, EC 1.1.1.211
   NAD + (S)-3-Hydroxydodecanoyl-CoA ⇌ H+ + NADH + 3-Oxododecanoyl-CoA  (cytosol)
   Genes: NZ_CP043808_1_235633_234791 or NZ_CP043808_1_659720_661366

11. (S)-Hydroxydecanoyl-CoA:NAD+ oxidoreductase, EC 1.1.1.211
   NAD + (S)-Hydroxydecanoyl-CoA ⇌ H+ + NADH + 3-Oxodecanoyl-CoA  (cytosol)
   Genes: NZ_CP043808_1_235633_234791 or NZ_CP043808_1_659720_661366

12. (S)-Hydroxyoctanoyl-CoA:NAD+ oxidoreductase, EC 1.1.1.211
   NAD + (S)-Hydroxyoctanoyl-CoA ⇌ H+ + NADH + 3-Oxooctanoyl-CoA  (cytosol)
   Genes: NZ_CP043808_1_235633_234791 or NZ_CP043808_1_659720_661366

13. 3alpha,7alpha,24-trihydroxy-5beta-cholestanoyl-CoA:NAD+ oxidoreductase, EC 1.1.1.35
   NAD + 3alpha,7alpha,24-Trihydroxy-5beta-cholestanoyl-CoA ⇌ H+ + NADH + 3alpha,7alpha-Dihydroxy-5beta-24-oxocholestanoyl-CoA  (cytosol)
   Genes: NZ_CP043808_1_235633_234791 or NZ_CP043808_1_659720_661366

14. 3alpha,7alpha,12alpha,24-tetrahydroxy-5beta-cholestanoyl-CoA:NAD+ oxidoreductase, EC 1.1.1.35
   NAD + 3alpha,7alpha,12alpha,24-Tetrahydroxy-5beta-cholestanoyl-CoA ⇌ H+ + NADH + 3alpha,7alpha,12alpha-Trihydroxy-5beta-24-oxocholestanoyl-CoA  (cytosol)
   Genes: NZ_CP043808_1_235633_234791 or NZ_CP043808_1_659720_661366

15. 3alpha,7alpha,12alpha,24-tetrahydroxy-5beta-cholestanoyl-CoA:NAD+ oxidoreductase, EC 1.1.1.35
   NAD + (24R,25R)-3alpha,7alpha,12alpha,24-Tetrahydroxy-5beta-cholestan-26- oyl-CoA ⇌ H+ + NADH + 3alpha,7alpha,12alpha-Trihydroxy-5beta-24-oxocholestanoyl-CoA  (cytosol)
   Genes: NZ_CP043808_1_235633_234791 or NZ_CP043808_1_659720_661366

16. (3S)-3-Hydroxyacyl-CoA:NAD+ oxidoreductase, EC 1.1.1.35
   NAD + (Hydroxymethylphenyl)succinyl-CoA ⇌ H+ + NADH + Benzoylsuccinyl-CoA  (cytosol)
   Genes: NZ_CP043808_1_235633_234791 or NZ_CP043808_1_659720_661366

17. (S)-3-hydroxyacyl-CoA:NAD+ oxidoreductase, EC 1.1.1.35
   H+ + NADH + 3-Oxoadipyl-CoA → NAD + (3S)-3-Hydroxyadipyl-CoA  (cytosol)
   Genes: NZ_CP043808_1_235633_234791 or NZ_CP043808_1_659720_661366

18. (3S)-3-Hydroxyacyl-CoA:NAD+ oxidoreductase, EC 1.1.1.211
   NAD + (S)-3-Hydroxyacyl-CoA ⇌ H+ + NADH + 3-Oxoacyl-CoA  (cytosol)
   Genes: NZ_CP043808_1_235633_234791 or NZ_CP043808_1_659720_661366

19. (S)-3-Hydroxytetradecanoyl-CoA:NAD+ oxidoreductase, EC 1.1.1.211
   H+ + NADH + 3-Oxotetradecanoyl-CoA → NAD + (S)-3-Hydroxytetradecanoyl-CoA  (cytosol)
   Genes: NZ_CP043808_1_235633_234791 or NZ_CP043808_1_659720_661366

20. rxn07680, EC 1.1.1.211
   NAD + 3-Hydroxy-OPC8-CoA ⇌ H+ + NADH + 3-Oxo-OPC8-CoA  (cytosol)
   Genes: NZ_CP043808_1_235633_234791 or NZ_CP043808_1_659720_661366

21. rxn07684, EC 1.1.1.211
   NAD + 3-Hydroxy-OPC6-CoA ⇌ H+ + NADH + 3-Oxo-OPC6-CoA  (cytosol)
   Genes: NZ_CP043808_1_235633_234791 or NZ_CP043808_1_659720_661366

22. rxn07688, EC 1.1.1.211
   NAD + 3-Hydroxy-OPC4-CoA ⇌ H+ + NADH + 3-Oxo-OPC4-CoA  (cytosol)
   Genes: NZ_CP043808_1_235633_234791 or NZ_CP043808_1_659720_661366

23. 3-hydroxy-5-methylhex-4-enoyl-CoA:NAD+ oxidoreductase, EC 1.1.1.35
   NAD + 3-Hydroxy-5-methylhex-4-enoyl-CoA ⇌ H+ + NADH + 5-Methyl-3-oxo-4-hexenoyl-CoA  (cytosol)
   Genes: NZ_CP043808_1_235633_234791 or NZ_CP043808_1_659720_661366

24. 3-hydroxyacyl-CoA dehydrogenase (3-oxooctadecanoyl-CoA), EC 1.1.1.35
   NAD + (S)-3-Hydroxyoctadecanoyl-CoA → H+ + NADH + 3-Oxostearoyl-CoA  (cytosol)
   Genes: NZ_CP043808_1_235633_234791 or NZ_CP043808_1_659720_661366

25. 3-Hydroxy-2-methylpropanoate:NAD+ oxidoreductase, EC 1.1.1.35
   NAD + (2R)-3-hydroxy-2-methylpropanoate ⇌ H+ + NADH + (2S)-2-methyl-3-oxopropanoate  (cytosol)
   Genes: NZ_CP043808_1_235633_234791 or NZ_CP043808_1_659720_661366